Nitrotoluene degradation in Faecalibacterium prausnitzii M21/2
Subsystem of 411485.10 (emmamglass/ProbioticsAndWomensHealth), a genome-scale metabolic model of Faecalibacterium prausnitzii M21/2. It holds 3 reactions and 1 gene.
The model file names no subsystems; reactions are grouped by the subsystem or pathway that their identifiers have in BiGG, VMH, KEGG or MetaCyc, so a group may be only a fragment of its pathway.
Identifiers like fpa:FPR_04960 are KEGG genes, often of other species, which seem to stand in for this genome's matching genes.

1. rxn07804, EC 1.-.-.-
   Trinitrotoluene + 2 NADPH + 2 H+ ⇌ 4-Hydroxylamino-2,6-dinitrotoluene + H2O + 2 NADP  (cytosol)
   Genes: fpa:FPR_04960

2. rxn07807, EC 1.-.-.-
   2 NADH + 2 H+ + Trinitrotoluene ⇌ H2O + 2 NAD + 4-Hydroxylamino-2,6-dinitrotoluene  (cytosol)
   Genes: fpa:FPR_04960

3. rxn07832, EC 1.-.-.-
   2 NADH + 2 H+ + Trinitrotoluene ⇌ 2-Hydroxylamino-4,6-dinitrotoluene + H2O + 2 NAD  (cytosol)
   Genes: fpa:FPR_04960